A KEGG organism pathway
Organism: Bacillus amyloliquefaciens LL3 (Prokaryotes > Bacteria > Bacilli > Bacillus) (part 3 of 8)
Genes are placed on KEGG's reference pathway by orthology. The organism may not use every step.

[Reaction sequence 20]
Step 5: 7,8-Dihydroneopterin 3'-triphosphate <=> 6-Carboxy-5,6,7,8-tetrahydropterin. 7,8-Dihydroneopterin 3'-triphosphate + H2O <=> 6-Carboxy-5,6,7,8-tetrahydropterin + Acetaldehyde + Triphosphate (R09959, EC 4.1.2.50). Catalysed by 6-pyruvoyltetrahydropterin/6-carboxytetrahydropterin synthase: queD (LL3_01477).
Step 6: 6-Carboxy-5,6,7,8-tetrahydropterin <=> 7-Carboxy-7-carbaguanine. 6-Carboxy-5,6,7,8-tetrahydropterin <=> 7-Carboxy-7-carbaguanine + Ammonia (R10002, EC 4.3.99.3). Catalysed by 7-carboxy-7-deazaguanine synthase: queE (LL3_01478).
Step 7: 7-Carboxy-7-carbaguanine <=> 7-Cyano-7-carbaguanine. 2 ATP + Ammonia + 7-Carboxy-7-carbaguanine <=> 2 AMP + 2 Diphosphate + 7-Cyano-7-carbaguanine (R09978, EC 6.3.4.20). Catalysed by 7-cyano-7-deazaguanine synthase: ykvJ (LL3_01476).
Step 8: 7-Cyano-7-carbaguanine <=> 7-Aminomethyl-7-carbaguanine. 7-Aminomethyl-7-carbaguanine + 2 NADP+ <=> 7-Cyano-7-carbaguanine + 2 NADPH + 2 H+ (R07605, EC 1.7.1.13). Catalysed by 7-cyano-7-deazaguanine reductase: queF (LL3_01479).

[Reaction sequence 21]
Step 1: Phosphoenolpyruvate + D-Erythrose 4-phosphate <=> 2-Dehydro-3-deoxy-D-arabino-heptonate 7-phosphate. Phosphoenolpyruvate + D-Erythrose 4-phosphate + H2O <=> 2-Dehydro-3-deoxy-D-arabino-heptonate 7-phosphate + Orthophosphate (R01826, EC 2.5.1.54). Catalysed by 3-deoxy-7-phosphoheptulonate synthase / chorismate mutase: aroA (LL3_03066).
Step 2: 2-Dehydro-3-deoxy-D-arabino-heptonate 7-phosphate <=> 3-Dehydroquinate. 2-Dehydro-3-deoxy-D-arabino-heptonate 7-phosphate <=> 3-Dehydroquinate + Orthophosphate (R03083, EC 4.2.3.4). Catalysed by 3-dehydroquinate synthase: aroB (LL3_02455).
Step 3: 3-Dehydroquinate <=> 3-Dehydroshikimate. 3-Dehydroquinate <=> 3-Dehydroshikimate + H2O (R03084, EC 4.2.1.10). Catalysed by 3-dehydroquinate dehydratase I: aroC (LL3_00810).
Step 4: 3-Dehydroshikimate <=> Shikimate. Shikimate + NADP+ <=> 3-Dehydroshikimate + NADPH + H+ (R02413, EC 1.1.1.25). Catalysed by shikimate dehydrogenase: aroE (LL3_02762).
Step 5: Shikimate <=> Shikimate 3-phosphate. ATP + Shikimate <=> ADP + Shikimate 3-phosphate (R02412, EC 2.7.1.71). Catalysed by shikimate kinase: aroK (LL3_00298).
Step 6: Shikimate 3-phosphate <=> 5-O-(1-Carboxyvinyl)-3-phosphoshikimate. Phosphoenolpyruvate + Shikimate 3-phosphate <=> Orthophosphate + 5-O-(1-Carboxyvinyl)-3-phosphoshikimate (R03460, EC 2.5.1.19). Catalysed by 3-phosphoshikimate 1-carboxyvinyltransferase: aroE (LL3_02445).
Step 7: 5-O-(1-Carboxyvinyl)-3-phosphoshikimate <=> Chorismate. 5-O-(1-Carboxyvinyl)-3-phosphoshikimate <=> Chorismate + Orthophosphate (R01714, EC 4.2.3.5). Catalysed by chorismate synthase: aroF (LL3_02456).

[Reaction sequence 22]
Step 1: D-Fructose 6-phosphate <=> D-Glucosamine 6-phosphate. L-Glutamine + D-Fructose 6-phosphate <=> L-Glutamate + D-Glucosamine 6-phosphate (R00768, EC 2.6.1.16). Catalysed by glutamine---fructose-6-phosphate transaminase (isomerizing): glmS (LL3_00183).
Step 2: D-Glucosamine 6-phosphate <=> alpha-D-Glucosamine 1-phosphate. alpha-D-Glucosamine 1-phosphate <=> D-Glucosamine 6-phosphate (R02060, EC 5.4.2.10). Catalysed by phosphoglucosamine mutase: glmM (LL3_00180).
Step 3: alpha-D-Glucosamine 1-phosphate <=> N-Acetyl-alpha-D-glucosamine 1-phosphate. Acetyl-CoA + alpha-D-Glucosamine 1-phosphate <=> CoA + N-Acetyl-alpha-D-glucosamine 1-phosphate (R05332, EC 2.3.1.157). Catalysed by bifunctional UDP-N-acetylglucosamine pyrophosphorylase / glucosamine-1-phosphate N-acetyltransferase: gcaD (LL3_00052).
Step 4: N-Acetyl-alpha-D-glucosamine 1-phosphate <=> UDP-N-acetyl-alpha-D-glucosamine. UTP + N-Acetyl-alpha-D-glucosamine 1-phosphate <=> Diphosphate + UDP-N-acetyl-alpha-D-glucosamine (R00416, EC 2.7.7.23). Catalysed by bifunctional UDP-N-acetylglucosamine pyrophosphorylase / glucosamine-1-phosphate N-acetyltransferase: gcaD.
Step 5: UDP-N-acetyl-alpha-D-glucosamine <=> UDP-N-acetyl-3-(1-carboxyvinyl)-D-glucosamine. Phosphoenolpyruvate + UDP-N-acetyl-alpha-D-glucosamine <=> UDP-N-acetyl-3-(1-carboxyvinyl)-D-glucosamine + Orthophosphate (R00660, EC 2.5.1.7). Catalysed by UDP-N-acetylglucosamine 1-carboxyvinyltransferase: murA (LL3_03823), murA (LL3_03858).
Step 6: UDP-N-acetyl-3-(1-carboxyvinyl)-D-glucosamine <=> UDP-N-acetylmuramate. UDP-N-acetylmuramate + NAD+ <=> UDP-N-acetyl-3-(1-carboxyvinyl)-D-glucosamine + NADH + H+ (R03191, EC 1.3.1.98). Catalysed by UDP-N-acetylmuramate dehydrogenase: murB (LL3_01680). Alternatively: UDP-N-acetylmuramate + NADP+ <=> UDP-N-acetyl-3-(1-carboxyvinyl)-D-glucosamine + NADPH + H+ (R03192, EC 1.3.1.98). Catalysed by UDP-N-acetylmuramate dehydrogenase: murB.

[Reaction sequence 23 (genes listed for only part of it)]
Step 1: Oxaloacetate + Propanoyl-CoA <=> 2-Methylcitrate. 2-Methylcitrate + CoA <=> Propanoyl-CoA + Oxaloacetate + H2O (R00931, EC 2.3.3.5). Catalysed by 2-methylcitrate synthase: citZ.
Step 2: 2-Methylcitrate <=> 2-Methyl-trans-aconitate. Reaction R11263. No gene is listed for this step.
Step 3: 2-Methyl-trans-aconitate <=> (Z)-But-2-ene-1,2,3-tricarboxylate. Reaction R11264. No gene is listed for this step.
- Alternative to steps 2-3: 2-Methylcitrate <=> (Z)-But-2-ene-1,2,3-tricarboxylate. 2-Methylcitrate <=> (Z)-But-2-ene-1,2,3-tricarboxylate + H2O (R04424, EC 4.2.1.79). Catalysed by 2-methylcitrate dehydratase: prpD (LL3_02599).
Step 4: (Z)-But-2-ene-1,2,3-tricarboxylate <=> (2S,3R)-3-Hydroxybutane-1,2,3-tricarboxylate. (2S,3R)-3-Hydroxybutane-1,2,3-tricarboxylate <=> (Z)-But-2-ene-1,2,3-tricarboxylate + H2O (R04425, EC 4.2.1.99). Catalysed by aconitate hydratase A / 2-methylisocitrate dehydratase: citB.
Step 5: (2S,3R)-3-Hydroxybutane-1,2,3-tricarboxylate <=> Succinate. (2S,3R)-3-Hydroxybutane-1,2,3-tricarboxylate <=> Pyruvate + Succinate (R00409, EC 4.1.3.30). Catalysed by methylisocitrate lyase: prpB (LL3_02598).
Step 6: Succinate <=> Fumarate. Reaction R02164 (sdhA, sdhB, sdhC), as in step 8 of reaction sequence 5.
Step 7: Fumarate <=> (S)-Malate. Reaction R01082 (fumC), as in step 9 of reaction sequence 5.
Step 8: (S)-Malate <=> Oxaloacetate. Reaction R00342 (mdh), as in step 10 of reaction sequence 5.

[Reaction sequence 24]
Step 1: L-Glutamate <=> N-Acetyl-L-glutamate. Acetyl-CoA + L-Glutamate <=> CoA + N-Acetyl-L-glutamate (R00259, EC 2.3.1.1). Catalysed by glutamate N-acetyltransferase / amino-acid N-acetyltransferase: argJ (LL3_01199).
Step 2: N-Acetyl-L-glutamate <=> N-Acetyl-L-glutamate 5-phosphate. ATP + N-Acetyl-L-glutamate <=> ADP + N-Acetyl-L-glutamate 5-phosphate (R02649, EC 2.7.2.8). Catalysed by acetylglutamate kinase: argB (LL3_01200).
Step 3: N-Acetyl-L-glutamate 5-phosphate <=> N-Acetyl-L-glutamate 5-semialdehyde. N-Acetyl-L-glutamate 5-semialdehyde + Orthophosphate + NADP+ <=> N-Acetyl-L-glutamate 5-phosphate + NADPH + H+ (R03443, EC 1.2.1.38). Catalysed by N-acetyl-gamma-glutamyl-phosphate reductase: argC (LL3_01198).
Step 4: N-Acetyl-L-glutamate 5-semialdehyde <=> N-Acetylornithine. N-Acetylornithine + 2-Oxoglutarate <=> N-Acetyl-L-glutamate 5-semialdehyde + L-Glutamate (R02283, EC 2.6.1.11). Catalysed by acetylornithine/N-succinyldiaminopimelate aminotransferase: argD (LL3_01201).
Step 5: N-Acetylornithine <=> L-Ornithine. N-Acetylornithine + H2O <=> Acetate + L-Ornithine (R00669, EC 3.5.1.16). Catalysed by acetylornithine deacetylase: yodQ (LL3_02153). Alternatively: N-Acetylornithine + L-Glutamate <=> L-Ornithine + N-Acetyl-L-glutamate (R02282, EC 2.3.1.35). Catalysed by glutamate N-acetyltransferase / amino-acid N-acetyltransferase: argJ.

[Reaction sequence 25]
Step 1: L-Methionine <=> S-Adenosyl-L-methionine. Reaction R00177 (metK), as in step 1 of reaction sequence 7.
Step 2: S-Adenosyl-L-methionine <=> S-Adenosyl-L-homocysteine (R10404, EC 2.1.1.-). Catalysed by putative AdoMet-dependent methyltransferase: yrrT (LL3_02814).
Step 3: S-Adenosyl-L-homocysteine <=> S-Ribosyl-L-homocysteine. S-Adenosyl-L-homocysteine + H2O <=> S-Ribosyl-L-homocysteine + Adenine (R00194, EC 3.2.2.9). Catalysed by adenosylhomocysteine nucleosidase: mtnN.
Step 4: S-Ribosyl-L-homocysteine <=> L-Homocysteine. S-Ribosyl-L-homocysteine <=> (S)-4,5-Dihydroxypentane-2,3-dione + L-Homocysteine (R01291, EC 4.4.1.21). Catalysed by S-ribosylhomocysteine lyase: luxS (LL3_03146).
Step 5: L-Homocysteine <=> L-Cystathionine. O-Acetyl-L-serine + L-Homocysteine <=> L-Cystathionine + Acetate (R10305, EC 2.5.1.134). Catalysed by cystathionine beta-synthase (O-acetyl-L-serine): mccA (LL3_02812).
Step 6: L-Cystathionine <=> L-Cysteine. L-Cystathionine + H2O <=> L-Cysteine + Ammonia + 2-Oxobutanoate (R01001, EC 4.4.1.1). Catalysed by cystathionine gamma-lyase / homocysteine desulfhydrase: mccB (LL3_02811).

[Reaction sequence 26 (genes listed for only part of it)]
Step 1: Prephenate <=> 3-[(4R)-4-Hydroxycyclohexa-1,5-dien-1-yl]-2-oxopropanoate. Prephenate <=> 3-[(4R)-4-Hydroxycyclohexa-1,5-dien-1-yl]-2-oxopropanoate + CO2 (R10934, EC 4.1.1.100). Catalysed by prephenate decarboxylase: bacA (LL3_03918).
Step 2: 3-[(4R)-4-Hydroxycyclohexa-1,5-dien-1-yl]-2-oxopropanoate <=> 3-[(1E,4R)-4-Hydroxycyclohex-2-en-1-ylidene]-2-oxopropanoate (R11065, EC 5.3.3.19). Catalysed by 3-[(4R)-4-hydroxycyclohexa-1,5-dien-1-yl]-2-oxopropanoate isomerase: bacB (LL3_03917).
Step 3: 3-[(1E,4R)-4-Hydroxycyclohex-2-en-1-ylidene]-2-oxopropanoate <=> (3E)-3-[(1R,5R,6S)-5-Hydroxy-7-oxabicyclo[4.1.0]heptan-2-ylidene]-2-oxopropanoate. Reaction R11066. No gene is listed for this step.
Step 4: (3E)-3-[(1R,5R,6S)-5-Hydroxy-7-oxabicyclo[4.1.0]heptan-2-ylidene]-2-oxopropanoate <=> 3-[(1R,2S,5R,6S)-5-Hydroxy-7-oxabicyclo[4.1.0]heptan-2-yl]-2-oxopropanoate. (3E)-3-[(1R,5R,6S)-5-Hydroxy-7-oxabicyclo[4.1.0]heptan-2-ylidene]-2-oxopropanoate + NADH + H+ <=> 3-[(1R,2S,5R,6S)-5-Hydroxy-7-oxabicyclo[4.1.0]heptan-2-yl]-2-oxopropanoate + NAD+ (R11067). Catalysed by bacilysin biosynthesis oxidoreductase BacG: ywfH (LL3_03912).
Step 5: 3-[(1R,2S,5R,6S)-5-Hydroxy-7-oxabicyclo[4.1.0]heptan-2-yl]-2-oxopropanoate <=> L-Dihydroanticapsin. 3-[(1R,2S,5R,6S)-5-Hydroxy-7-oxabicyclo[4.1.0]heptan-2-yl]-2-oxopropanoate + L-Phenylalanine <=> L-Dihydroanticapsin + Phenylpyruvate (R11068). Catalysed by bacilysin biosynthesis transaminase BacF: bacF (LL3_03913).
Step 6: L-Dihydroanticapsin <=> L-Anticapsin. L-Dihydroanticapsin + NAD+ <=> L-Anticapsin + NADH + H+ (R10917, EC 1.1.1.385). Catalysed by dihydroanticapsin dehydrogenase: bacC (LL3_03916).
Step 7: L-Anticapsin <=> Bacilysin. L-Anticapsin + L-Alanine + ATP <=> Bacilysin + Orthophosphate + ADP (R11064, EC 6.3.2.49). Catalysed by L-alanine-L-anticapsin ligase: bacD (LL3_03915).

[Reaction sequence 27]
Step 1: UDP <=> dUDP. Reaction R02018 (nrdE, nrdF), as in step 7 of reaction sequence 18.
Step 2: dUDP <=> dUTP. Reaction R02331 (ndk), as in step 8 of reaction sequence 18.
Step 3: dUTP <=> dUMP. dUTP + H2O <=> dUMP + Diphosphate (R02100, EC 3.6.1.23). Catalysed by dUTP diphosphatase: yncF (LL3_01950), yncF (LL3_02239).
Step 4: dUMP <=> dTMP. dUMP + 5,10-Methylenetetrahydrofolate <=> Dihydrofolate + dTMP (R02101, EC 2.1.1.45). Catalysed by thymidylate synthase: thyB (LL3_02187), thyA (LL3_02233).
Step 5: dTMP <=> dTDP. ATP + dTMP <=> ADP + dTDP (R02094, EC 2.7.4.9). Catalysed by dTMP kinase: tmk (LL3_00030).
Step 6: dTDP <=> dTTP. ATP + dTDP <=> ADP + dTTP (R02093, EC 2.7.4.6). Catalysed by nucleoside-diphosphate kinase: ndk.

[Reaction sequence 28]
Step 1: IMP <=> Xanthosine 5'-phosphate. IMP + NAD+ + H2O <=> Xanthosine 5'-phosphate + NADH + H+ (R01130, EC 1.1.1.205). Catalysed by IMP dehydrogenase: guaB (LL3_00009).
Step 2: Xanthosine 5'-phosphate <=> GMP. ATP + Xanthosine 5'-phosphate + Ammonia <=> AMP + Diphosphate + GMP (R01230, EC 6.3.5.2). Catalysed by GMP synthase (glutamine-hydrolysing): guaA (LL3_00674). Alternatively: ATP + Xanthosine 5'-phosphate + L-Glutamine + H2O <=> AMP + Diphosphate + GMP + L-Glutamate (R01231, EC 6.3.5.2). Catalysed by GMP synthase (glutamine-hydrolysing): guaA.
Step 3: GMP <=> GDP. ATP + GMP <=> ADP + GDP (R00332, EC 2.7.4.8). Catalysed by guanylate kinase: gmk (LL3_01728).
Step 4: GDP <=> GTP. ATP + GDP <=> ADP + GTP (R00330, EC 2.7.4.6). Catalysed by nucleoside-diphosphate kinase: ndk.

[Reaction sequence 29]
Step 1: UMP <=> UDP. ATP + UMP <=> ADP + UDP (R00158, EC 2.7.4.22). Catalysed by uridylate kinase: pyrH (LL3_01811).
Step 2: UDP <=> UTP. ATP + UDP <=> ADP + UTP (R00156, EC 2.7.4.6). Catalysed by nucleoside-diphosphate kinase: ndk.
Step 3: UTP <=> CTP. ATP + UTP + Ammonia <=> ADP + Orthophosphate + CTP (R00571, EC 6.3.4.2). Catalysed by CTP synthase: pyrG (LL3_03863). Alternatively: ATP + UTP + L-Glutamine + H2O <=> ADP + Orthophosphate + CTP + L-Glutamate (R00573, EC 6.3.4.2). Catalysed by CTP synthase: pyrG.
Step 4: CTP <=> CDP. ATP + CDP <=> ADP + CTP (R00570, EC 2.7.4.6). Catalysed by nucleoside-diphosphate kinase: ndk.

[Reaction sequence 30]
Step 1: L-Aspartate <=> Iminoaspartate. L-Aspartate + Oxygen <=> Iminoaspartate + Hydrogen peroxide (R00481, EC 1.4.3.16). Catalysed by L-aspartate oxidase: nadB (LL3_02872).
Step 2: Iminoaspartate <=> Quinolinate. Quinolinate + 2 H2O + Orthophosphate <=> Iminoaspartate + Glycerone phosphate (R04292, EC 2.5.1.72). Catalysed by quinolinate synthase: nadA (LL3_02870).
Step 3: Quinolinate <=> Nicotinate D-ribonucleotide. Nicotinate D-ribonucleotide + Diphosphate + CO2 <=> Quinolinate + 5-Phospho-alpha-D-ribose 1-diphosphate (R03348, EC 2.4.2.19). Catalysed by nicotinate-nucleotide pyrophosphorylase (carboxylating): nadC (LL3_02871).
Step 4: Nicotinate D-ribonucleotide <=> Deamino-NAD+. ATP + Nicotinate D-ribonucleotide <=> Diphosphate + Deamino-NAD+ (R03005, EC 2.7.7.18). Catalysed by nicotinate-nucleotide adenylyltransferase: nadD (LL3_02760).
Step 5: Deamino-NAD+ <=> NAD+. ATP + Deamino-NAD+ + Ammonia <=> AMP + Diphosphate + NAD+ (R00189, EC 6.3.1.5). Catalysed by NAD+ synthase: nadE (LL3_00295).

[Reaction sequence 31]
Step 1: L-Valine <=> 3-Methyl-2-oxobutanoic acid. Reaction R01214 (ybgE, ilvK), as in step 5 of reaction sequence 6.
Step 2: 3-Methyl-2-oxobutanoic acid <=> 2-Dehydropantoate. 5,10-Methylenetetrahydrofolate + 3-Methyl-2-oxobutanoic acid + H2O <=> Tetrahydrofolate + 2-Dehydropantoate (R01226, EC 2.1.2.11). Catalysed by 3-methyl-2-oxobutanoate hydroxymethyltransferase: panB (LL3_02426).
Step 3: 2-Dehydropantoate <=> (R)-Pantoate. (R)-Pantoate + NADP+ <=> 2-Dehydropantoate + NADPH + H+ (R02472, EC 1.1.1.169). Catalysed by 2-dehydropantoate 2-reductase: apbA (LL3_01281), panE (LL3_01548), ylbQ (LL3_01668).
Step 4: New starting compound: L-Aspartate <=> beta-Alanine. L-Aspartate <=> beta-Alanine + CO2 (R00489, EC 4.1.1.11). Catalysed by aspartate 1-decarboxylase: panD (LL3_02424).
Step 5: (R)-Pantoate + beta-Alanine <=> Pantothenate. ATP + (R)-Pantoate + beta-Alanine <=> AMP + Diphosphate + Pantothenate (R02473, EC 6.3.2.1). Catalysed by pantoate--beta-alanine ligase: panC (LL3_02425).

[Reaction sequence 32]
Step 1: Pantothenate <=> D-4'-Phosphopantothenate. ATP + Pantothenate <=> ADP + D-4'-Phosphopantothenate (R03018, EC 2.7.1.33). Catalysed by type I pantothenate kinase: coaA (LL3_02562); type III pantothenate kinase: coaX (LL3_00072).
Step 2: D-4'-Phosphopantothenate <=> (R)-4'-Phosphopantothenoyl-L-cysteine. CTP + D-4'-Phosphopantothenate + L-Cysteine <=> CMP + Diphosphate + (R)-4'-Phosphopantothenoyl-L-cysteine (R04231, EC 6.3.2.5). Catalysed by phosphopantothenoylcysteine decarboxylase / phosphopantothenate---cysteine ligase: coaB (LL3_01730).
Step 3: (R)-4'-Phosphopantothenoyl-L-cysteine <=> Pantetheine 4'-phosphate. (R)-4'-Phosphopantothenoyl-L-cysteine <=> Pantetheine 4'-phosphate + CO2 (R03269, EC 4.1.1.36). Catalysed by phosphopantothenoylcysteine decarboxylase / phosphopantothenate---cysteine ligase: coaB.
Step 4: Pantetheine 4'-phosphate <=> Dephospho-CoA. ATP + Pantetheine 4'-phosphate <=> Diphosphate + Dephospho-CoA (R03035, EC 2.7.7.3). Catalysed by pantetheine-phosphate adenylyltransferase: coaD (LL3_01659).
Step 5: Dephospho-CoA <=> CoA. ATP + Dephospho-CoA <=> ADP + CoA (R00130, EC 2.7.1.24). Catalysed by dephospho-CoA kinase: coaE (LL3_02994).

[Reaction sequence 33 (genes listed for only part of it)]
Step 1: Pimeloyl-[acyl-carrier protein] <=> 8-Amino-7-oxononanoate. Pimeloyl-[acyl-carrier protein] + L-Alanine <=> 8-Amino-7-oxononanoate + Acyl-carrier protein + CO2 (R10124, EC 2.3.1.47). Catalysed by 8-amino-7-oxononanoate synthase: bioF (LL3_02012).
Step 2: New starting compound: Pimeloyl-CoA <=> 8-Amino-7-oxononanoate. Pimeloyl-CoA + L-Alanine <=> 8-Amino-7-oxononanoate + CoA + CO2 (R03210, EC 2.3.1.47). Catalysed by 8-amino-7-oxononanoate synthase: bioF.
Step 3: 8-Amino-7-oxononanoate <=> 7,8-Diaminononanoate. Reaction R03231. No gene is listed for this step.
- Alternative to step 3: 8-Amino-7-oxononanoate <=> 7,8-Diaminononanoate. L-Lysine + 8-Amino-7-oxononanoate <=> L-2-Aminoadipate 6-semialdehyde + 7,8-Diaminononanoate (R10699, EC 2.6.1.105). Catalysed by lysine---8-amino-7-oxononanoate aminotransferase: bioK (LL3_02013).
Step 4: 7,8-Diaminononanoate <=> Dethiobiotin. ATP + 7,8-Diaminononanoate + CO2 <=> ADP + Orthophosphate + Dethiobiotin (R03182, EC 6.3.3.3). Catalysed by dethiobiotin synthetase: bioD (LL3_02011).
Step 5: Dethiobiotin <=> Biotin. Dethiobiotin + Sulfur donor + 2 S-Adenosyl-L-methionine + 2 e- + 2 H+ <=> Biotin + 2 L-Methionine + 2 5'-Deoxyadenosine (R01078, EC 2.8.1.6). Catalysed by biotin synthase: bioB (LL3_02010).

[Reaction sequence 34]
Step 1: GTP <=> (8S)-3',8-Cyclo-7,8-dihydroguanosine 5'-triphosphate. GTP + S-Adenosyl-L-methionine + Reduced acceptor <=> (8S)-3',8-Cyclo-7,8-dihydroguanosine 5'-triphosphate + 5'-Deoxyadenosine + L-Methionine + Acceptor (R09394, EC 4.1.99.22). Catalysed by GTP 3',8-cyclase: moaA (LL3_03817).
Step 2: (8S)-3',8-Cyclo-7,8-dihydroguanosine 5'-triphosphate <=> Precursor Z. (8S)-3',8-Cyclo-7,8-dihydroguanosine 5'-triphosphate + H2O <=> Precursor Z + Diphosphate (R11372, EC 4.6.1.17). Catalysed by cyclic pyranopterin monophosphate synthase: moaC (LL3_00570).
Step 3: Precursor Z <=> Molybdopterin. Precursor Z + 2 Thiocarboxy-[sulfur-carrier protein] <=> Molybdopterin + 2 Sulfur-carrier protein (R09395, EC 2.8.1.12). Catalysed by molybdopterin synthase catalytic subunit: moaE (LL3_01535).
Step 4: Molybdopterin <=> Adenylated molybdopterin. ATP + Molybdopterin <=> Diphosphate + Adenylated molybdopterin (R09726, EC 2.7.7.75). Catalysed by molybdopterin adenylyltransferase: moaB (LL3_03024).
Step 5: Adenylated molybdopterin <=> Molybdoenzyme molybdenum cofactor. Adenylated molybdopterin + Molybdate <=> Molybdoenzyme molybdenum cofactor + AMP + H2O (R09735, EC 2.10.1.1). Catalysed by molybdopterin molybdotransferase: moeA (LL3_01533).

[Reaction sequence 35]
Step 1: IMP <=> N6-(1,2-Dicarboxyethyl)-AMP. GTP + IMP + L-Aspartate <=> GDP + Orthophosphate + N6-(1,2-Dicarboxyethyl)-AMP (R01135, EC 6.3.4.4). Catalysed by adenylosuccinate synthase: purA (LL3_04186).
Step 2: N6-(1,2-Dicarboxyethyl)-AMP <=> AMP. N6-(1,2-Dicarboxyethyl)-AMP <=> Fumarate + AMP (R01083, EC 4.3.2.2). Catalysed by adenylosuccinate lyase: purB.
Step 3: AMP <=> ADP. ATP + AMP <=> 2 ADP (R00127, EC 2.7.4.3). Catalysed by adenylate kinase: adk (LL3_00137).
Step 4: ADP <=> ATP. ATP + NDP <=> ADP + Nucleoside triphosphate (R00331, EC 2.7.4.6). Catalysed by nucleoside-diphosphate kinase: ndk.

[Reaction sequence 36]
Step 1: L-Arginine <=> Agmatine. L-Arginine <=> Agmatine + CO2 (R00566, EC 4.1.1.19). Catalysed by arginine decarboxylase: speA (LL3_01571).
Step 2: Agmatine <=> Putrescine. Agmatine + H2O <=> Putrescine + Urea (R01157, EC 3.5.3.11). Catalysed by agmatinase: speB (LL3_03885).
Step 3: New starting compound: S-Adenosyl-L-methionine <=> S-Adenosylmethioninamine. Reaction R00178 (speD), as in step 2 of reaction sequence 7.
Step 4: S-Adenosylmethioninamine + Putrescine <=> Spermidine. Reaction R01920 (speE), as in step 3 of reaction sequence 7.

[Reaction sequence 37]
Step 1: D-Ribulose 5-phosphate + Formaldehyde <=> D-arabino-Hex-3-ulose 6-phosphate (R05338, EC 4.1.2.43). Catalysed by 3-hexulose-6-phosphate synthase: hxlA (LL3_00318).
Step 2: D-arabino-Hex-3-ulose 6-phosphate <=> D-Fructose 6-phosphate (R05339, EC 5.3.1.27). Catalysed by 6-phospho-3-hexuloisomerase: hxlB (LL3_00317).
Step 3: D-Fructose 6-phosphate <=> D-Fructose 1,6-bisphosphate. Reaction R00756 (pfkA), as in step 3 of reaction sequence 8.
Step 4: D-Fructose 1,6-bisphosphate <=> D-Glyceraldehyde 3-phosphate. Reaction R01068 (fbaA), as in step 4 of reaction sequence 8.

[Reaction sequence 38 (genes listed for only part of it)]
Step 1: L-Histidine <=> Urocanate. L-Histidine <=> Urocanate + Ammonia (R01168, EC 4.3.1.3). Catalysed by histidine ammonia-lyase: hutH (LL3_04081).
Step 2: Urocanate <=> 4-Imidazolone-5-propanoate. 4-Imidazolone-5-propanoate <=> Urocanate + H2O (R02914, EC 4.2.1.49). Catalysed by urocanate hydratase: hutU (LL3_04082).
Step 3: 4-Imidazolone-5-propanoate <=> N-Formimino-L-glutamate. 4-Imidazolone-5-propanoate + H2O <=> N-Formimino-L-glutamate (R02288, EC 3.5.2.7). Catalysed by imidazolonepropionase: hutI (LL3_04083).
Step 4: N-Formimino-L-glutamate <=> N-Formyl-L-glutamate. Reaction R02286. No gene is listed for this step.
Step 5: N-Formyl-L-glutamate <=> L-Glutamate. Reaction R00525. No gene is listed for this step.
- Alternative to steps 4-5: N-Formimino-L-glutamate <=> L-Glutamate. N-Formimino-L-glutamate + H2O <=> L-Glutamate + Formamide (R02285, EC 3.5.3.8). Catalysed by formiminoglutamase: hutG (LL3_04084).

[Reaction sequence 39]
Step 1: Sulfate <=> Adenylyl sulfate. ATP + Sulfate <=> Diphosphate + Adenylyl sulfate (R00529, EC 2.7.7.4). Catalysed by sulfate adenylyltransferase: sat (LL3_01718).
Step 2: Adenylyl sulfate <=> 3'-Phosphoadenylyl sulfate. ATP + Adenylyl sulfate <=> ADP + 3'-Phosphoadenylyl sulfate (R00509, EC 2.7.1.25). Catalysed by adenylylsulfate kinase: cysC (LL3_01719).
Step 3: 3'-Phosphoadenylyl sulfate <=> Sulfite. Thioredoxin + 3'-Phosphoadenylyl sulfate <=> Thioredoxin disulfide + Sulfite + Adenosine 3',5'-bisphosphate (R02021, EC 1.8.4.8). Catalysed by phosphoadenosine phosphosulfate reductase: cysH (LL3_01716).
Step 4: Sulfite <=> Hydrogen sulfide. Hydrogen sulfide + 3 NADP+ + 3 H2O <=> Sulfite + 3 NADPH + 3 H+ (R00858, EC 1.8.1.2). Catalysed by sulfite reductase (NADPH) flavoprotein alpha-component: cysJ (LL3_03474); sulfite reductase (NADPH) hemoprotein beta-component: yvgQ (LL3_03473).

[Reaction sequence 40]
Step 1: Choline <=> Betaine aldehyde. Choline + NAD+ <=> Betaine aldehyde + NADH + H+ (R08557, EC 1.1.1.1). Catalysed by choline dehydrogenase: gbsB (LL3_03168). Alternatively: Choline + NADP+ <=> Betaine aldehyde + NADPH + H+ (R08558, EC 1.1.1.1). Catalysed by choline dehydrogenase: gbsB.
Step 2: Betaine aldehyde <=> Betaine. Betaine aldehyde + NAD+ + H2O <=> Betaine + NADH + 2 H+ (R02565, EC 1.2.1.8). Catalysed by betaine-aldehyde dehydrogenase: gbsA (LL3_03169). Alternatively: Betaine aldehyde + NADP+ + H2O <=> Betaine + NADPH + 2 H+ (R02566, EC 1.2.1.8). Catalysed by betaine-aldehyde dehydrogenase: gbsA.

[Reaction sequence 41]
Step 1: Glycine + Lipoylprotein <=> [Protein]-S8-aminomethyldihydrolipoyllysine + CO2 (R03425, EC 1.4.4.2). Catalysed by glycine cleavage system P protein (glycine dehydrogenase) subunit 1: gcvP (LL3_02652); glycine cleavage system P protein (glycine dehydrogenase) subunit 2: gcvP (LL3_02651).
Step 2: [Protein]-S8-aminomethyldihydrolipoyllysine + Tetrahydrofolate <=> Dihydrolipoylprotein + 5,10-Methylenetetrahydrofolate + Ammonia (R04125, EC 2.1.2.10). Catalysed by glycine cleavage system T protein (aminomethyltransferase): gcvT (LL3_02653).
Step 3: Dihydrolipoylprotein <=> Lipoylprotein. Dihydrolipoylprotein + NAD+ <=> Lipoylprotein + NADH + H+ (R03815, EC 1.8.1.4). Catalysed by dihydrolipoyl dehydrogenase: acoL, pdhD, lpdV.
Step 4: From the substrate of step 2: Glycine + Tetrahydrofolate <=> Ammonia + 5,10-Methylenetetrahydrofolate. Glycine + Tetrahydrofolate + NAD+ <=> 5,10-Methylenetetrahydrofolate + Ammonia + CO2 + NADH + H+ (R01221, EC 1.4.1.27). Catalysed by glycine cleavage system P protein (glycine dehydrogenase) subunit 1: gcvP; glycine cleavage system P protein (glycine dehydrogenase) subunit 2: gcvP; dihydrolipoyl dehydrogenase: acoL, pdhD, lpdV; glycine cleavage system T protein (aminomethyltransferase): gcvT; glycine cleavage system H protein: yusH (LL3_03400).

[Reaction sequence 42]
Step 1: D-Galactose <=> alpha-D-Galactose (R10619, EC 5.1.3.3). Catalysed by aldose 1-epimerase: yoxA (LL3_02031).
Step 2: alpha-D-Galactose <=> alpha-D-Galactose 1-phosphate. ATP + alpha-D-Galactose <=> ADP + alpha-D-Galactose 1-phosphate (R01092, EC 2.7.1.6). Catalysed by galactokinase: galK (LL3_03968).
Step 3: alpha-D-Galactose 1-phosphate + UDP-glucose <=> UDP-alpha-D-galactose + D-Glucose 1-phosphate. UDP-glucose + alpha-D-Galactose 1-phosphate <=> D-Glucose 1-phosphate + UDP-alpha-D-galactose (R00955, EC 2.7.7.12). Catalysed by UDPglucose--hexose-1-phosphate uridylyltransferase: galT (LL3_03967).
Step 4: UDP-alpha-D-galactose <=> UDP-glucose. UDP-glucose <=> UDP-alpha-D-galactose (R00291, EC 5.1.3.2). Catalysed by UDP-glucose 4-epimerase: galE (LL3_04038).

[Reaction sequence 43]
Step 1: 3-Methyl-2-oxobutanoic acid + Acetyl-CoA <=> alpha-Isopropylmalate. alpha-Isopropylmalate + CoA <=> Acetyl-CoA + 3-Methyl-2-oxobutanoic acid + H2O (R01213, EC 2.3.3.13). Catalysed by 2-isopropylmalate synthase: leuA (LL3_02915).
Step 2: alpha-Isopropylmalate => (2R,3S)-3-Isopropylmalate. alpha-Isopropylmalate <=> 2-Isopropylmaleate + H2O (R03968, EC 4.2.1.33). Catalysed by 3-isopropylmalate/(R)-2-methylmalate dehydratase large subunit: leuC (LL3_02913); 3-isopropylmalate/(R)-2-methylmalate dehydratase small subunit: leuD (LL3_02912). Then: (2R,3S)-3-Isopropylmalate <=> 2-Isopropylmaleate + H2O (R04001, EC 4.2.1.33). Catalysed by 3-isopropylmalate/(R)-2-methylmalate dehydratase large subunit: leuC; 3-isopropylmalate/(R)-2-methylmalate dehydratase small subunit: leuD.
Step 3: (2R,3S)-3-Isopropylmalate <=> 4-Methyl-2-oxopentanoate. (2R,3S)-3-Isopropylmalate + NAD+ <=> (2S)-2-Isopropyl-3-oxosuccinate + NADH + H+ (R04426, EC 1.1.1.85). Catalysed by 3-isopropylmalate dehydrogenase: leuB (LL3_02914). Then: 4-Methyl-2-oxopentanoate + CO2 <=> (2S)-2-Isopropyl-3-oxosuccinate (R01652). Non-enzymatic.

[Reaction sequence 44 (genes listed for only part of it)]
Step 1: Acetyl-CoA <=> Malonyl-CoA. ATP + Acetyl-CoA + HCO3- <=> ADP + Orthophosphate + Malonyl-CoA (R00742, EC 6.4.1.2). Catalysed by acetyl-CoA carboxylase, biotin carboxylase subunit: yngH (LL3_02022), accC (LL3_02630); acetyl-CoA carboxylase carboxyl transferase subunit alpha: accA (LL3_03008); acetyl-CoA carboxylase carboxyl transferase subunit beta: accD (LL3_03009); acetyl-CoA carboxylase biotin carboxyl carrier protein: LL3_02021, accB (LL3_02631).
Step 2: Malonyl-CoA <=> Malonyl-[acyl-carrier protein]. Malonyl-CoA + Acyl-carrier protein <=> CoA + Malonyl-[acyl-carrier protein] (R01626, EC 2.3.1.39). Catalysed by [acyl-carrier-protein] S-malonyltransferase: fabD (LL3_01750), ituD (LL3_02003).
Step 3: From the substrate of step 1: Acetyl-CoA <=> Acetyl-[acyl-carrier protein]. Reaction R01624. No gene is listed for this step.
Step 4: Acetyl-[acyl-carrier protein] + Malonyl-[acyl-carrier protein] <=> Acetoacetyl-[acp]. Reaction R04355 (LL3_00533, fabF), as in step 1 of reaction sequence 1.
- Alternative to steps 3-4: Acetyl-CoA + Malonyl-[acyl-carrier protein] <=> Acetoacetyl-[acp]. Acetyl-CoA + Malonyl-[acyl-carrier protein] <=> Acetoacetyl-[acp] + CoA + CO2 (R10707, EC 2.3.1.180). Catalysed by 3-oxoacyl-[acyl-carrier-protein] synthase III: fabH (LL3_01107), fabH (LL3_01212).

[Reaction sequence 45]
Step 1: D-Glucose 1-phosphate <=> dTDP-glucose. dTTP + D-Glucose 1-phosphate <=> Diphosphate + dTDP-glucose (R02328, EC 2.7.7.24). Catalysed by glucose-1-phosphate thymidylyltransferase: spsI (LL3_03930).

The pathway described above: Metabolic pathways - Bacillus amyloliquefaciens LL3
KEGG pathway bql01100
